AGORA2 Streptococcus pneumoniae 6963 05: Propanoate metabolism
Organism: Streptococcus pneumoniae 6963 05
3 reactions and 4 genes.

reaction | equation | compartment | EC | gene rule | PMID
2-Oxobutanoate formate lyase | 2-Oxobutanoate + CoA -> Formate + Propanoyl-CoA | cytosol | 2.3.1.54 | SPAR124_RS05320 or SPAR124_RS04420 | -
Phosphate acetyltransferase | phosphate + Propanoyl-CoA -> CoA + Propanoyl phosphate | cytosol | 2.3.1.8 | SPAR124_RS08285 | -
Propionate kinase | ADP + Propanoyl phosphate <-> ATP + Propionate | cytosol | 2.7.2.1 | SPAR124_RS12715 | -

Genes: SPAR124_RS05320, SPAR124_RS04420, SPAR124_RS12715, SPAR124_RS08285